# Cardiolipin Biosynthesis CL(8:0/i-14:0/16:0/16:0) (SMP0558767)

Organism: Bos taurus
Category: Metabolite Pathway / Metabolic
Propagated by homology from SMP0386472

## Summary
Cardiolipin (CL) is an important component of the inner mitochondrial membrane where it constitutes about 20% of the total lipid composition. It is essential for the optimal function of numerous enzymes that are involved in mitochondrial energy metabolism (Wikipedia). Cardiolipin biosynthesis occurs mainly in the mitochondria, but there also exists an alternative synthesis route for CDP-diacylglycerol that takes place in the endoplasmic reticulum. This second route may supplement this pathway. All membrane-localized enzymes are coloured dark green in the image. First, dihydroxyacetone phosphate (or glycerone phosphate) from glycolysis is used by the cytosolic enzyme glycerol-3-phosphate dehydrogenase [NAD(+)] to synthesize sn-glycerol 3-phosphate. Second, the mitochondrial outer membrane enzyme glycerol-3-phosphate acyltransferase esterifies an acyl-group to the sn-1 position of sn-glycerol 3-phosphate to form 1-acyl-sn-glycerol 3-phosphate (lysophosphatidic acid or LPA). Third, the enzyme 1-acyl-sn-glycerol-3-phosphate acyltransferase converts LPA into phosphatidic acid (PA or 1,2-diacyl-sn-glycerol 3-phosphate) by esterifying an acyl-group to the sn-2 position of the glycerol backbone. PA is then transferred to the inner mitochondrial membrane to continue cardiolipin synthesis. Fourth, magnesium-dependent phosphatidate cytidylyltransferase catalyzes the conversion of PA into CDP-diacylglycerol. Fifth, CDP-diacylglycerol--glycerol-3-phosphate 3-phosphatidyltransferase synthesizes phosphatidylglycerophosphate (PGP). Sixth, phosphatidylglycerophosphatase and protein-tyrosine phosphatase dephosphorylates PGP to form phosphatidylglycerol (PG). Last, cardiolipin synthase catalyzes the synthesis of cardiolipin by transferring a phosphatidyl group from a second CDP-diacylglycerol to PG. It requires a divalent metal cation cofactor.

## Reactions among these elements
1. Dihydroxyacetone phosphate + NADH => Glycerol 3-phosphate + NAD; enzyme: Glycerol-3-phosphate dehydrogenase [NAD(+)], cytoplasmic (GPD1)
2. Octanoyl-CoA + Glycerol 3-phosphate => Coenzyme A + LysoPA(8:0/0:0); enzyme: Glycerol-3-phosphate acyltransferase (GNPAT)
3. LysoPA(8:0/0:0) + Isotetradecanoyl-CoA => Coenzyme A + PA(8:0/i-14:0); enzyme: 1-Acyl-sn-glycerol-3-phosphate acyltransferase epsilon

## Proteins
Glycerol-3-phosphate dehydrogenase [NAD(+)], cytoplasmic (GPD1, Q5EA88); Glycerol-3-phosphate dehydrogenase [NAD(+)], cytoplasmic (GPD1, Q2HJE6); Phosphatidate cytidylyltransferase 2 (CDS2, A0JNC1); CDP-diacylglycerol--glycerol-3-phosphate 3-phosphatidyltransferase, mitochondrial (PGS1, Q2KJ28); Glycerol-3-phosphate acyltransferase; 1-Acyl-sn-glycerol-3-phosphate acyltransferase epsilon; Phosphatidylglycerophosphatase and protein-tyrosine phosphatase 1; Cardiolipin synthase

## Genes in the diagram
GPAM, AGPAT4, PTPMT1, CRLS1

## Metabolites
CDP-DG(16:0/16:0); Coenzyme A; Cytidine monophosphate; Cytidine triphosphate; Dihydroxyacetone phosphate; Glycerol 3-phosphate; Hydrogen Ion; Isotetradecanoyl-CoA; LysoPA(8:0/0:0); NAD; NADH; Octanoyl-CoA; PA(8:0/i-14:0); PG(16:0/16:0); Phosphate; Pyrophosphate; Water

## References
PMID 16305752, PMID 16276094, PMID 19393038